S83_minglc_871_04-11-2021 (andreas-wagner-uzh/community-assembly-2022): Lysine degradation
Organism: an organism or community that the file does not name
6 reactions.
The model file names no subsystems; reactions are grouped by the subsystem or pathway that their identifiers have in BiGG, VMH, KEGG or MetaCyc, so a group may be only a fragment of its pathway.

1. 6-Acetamido-2-oxohexanoate amidohydrolase (R04174)
   H2O + 2-Oxo-6-acetamidocaproate -> Acetate + 2-Oxo-6-aminocaproate  (cytosol)

2. L-Pipecolate:NADP+ 2-oxidoreductase (R02203)
   NADPH + H+ + delta1-Piperideine-2-carboxylate -> NADP + L-Pipecolate  (cytosol)

3. 2,5-Diaminohexanoate:NADP+ oxidoreductase (deaminating) (R04688)
   H2O + NADP + 2,5-Diaminohexanoate <-> NADPH + NH3 + H+ + 2-Amino-5-oxohexanoate  (cytosol)

4. N6-Acyl-L-lysine amidohydrolase (R00458)
   H2O + N6-Acetyl-L-lysine -> Acetate + L-Lysine  (cytosol)

5. L-Lysine:oxygen 2-oxidoreductase (decarboxylating) (R00449)
   O2 + L-Lysine -> H2O + CO2 + 5-Aminopentanamide  (cytosol)

6. N6-(L-1,3-Dicarboxypropyl)-L-lysine:NADP+ oxidoreductase (R00716)
   NADPH + 2-Oxoglutarate + L-Lysine + H+ -> H2O + NADP + Saccharopine  (cytosol)